One subsystem of AGORA 1.03 Sphingomonas paucimobilis HER1398, a genome-scale metabolic model of Sphingomonas paucimobilis HER1398: 118 reactions and 55 genes.

reaction | equation | compartment | EC | gene rule | PMID
2-Hydroxyphenylacetate transport in via proton symport reversible | 2-Hydroxyphenylacetate [extracellular space] + H+ [extracellular space] ⇌ 2-Hydroxyphenylacetate [cytosol] + H+ [cytosol] | several | - | - | -
L-Dopa transport in via proton symport | L-dopa [extracellular space] + H+ [extracellular space] → L-dopa [cytosol] + H+ [cytosol] | several | - | - | -
3-Methyl-2-oxopentanoate transport via proton symport reversible | 3-methyl-2-oxopentanoate [extracellular space] + H+ [extracellular space] ⇌ 3-methyl-2-oxopentanoate [cytosol] + H+ [cytosol] | several | - | - | -
4-aminobenzoic acid transport via proton symport | 4-Aminobenzoate [extracellular space] + H+ [extracellular space] → 4-Aminobenzoate [cytosol] + H+ [cytosol] | several | - | - | -
L-Dopa transport in via proton symport | 5-hydroxy-L-tryptophan [extracellular space] + H+ [extracellular space] → 5-hydroxy-L-tryptophan [cytosol] + H+ [cytosol] | several | - | - | -
Acetaldehyde Reversible Transport | acetaldehyde [extracellular space] ⇌ acetaldehyde [cytosol] | several | - | - | -
acgam[c] transport via proton symport | N-acetyl-D-glucosamine [extracellular space] + H+ [extracellular space] ⇌ N-acetyl-D-glucosamine [cytosol] + H+ [cytosol] | several | - | - | -
acetate transporter | acetate [extracellular space] ⇌ acetate [cytosol] | several | - | - | -
Adenosine Transport Cnt3 | Adenosine [extracellular space] + H+ [extracellular space] ⇌ Adenosine [cytosol] + H+ [cytosol] | several | - | g.210585.CDS.3548 | -
2-oxoglutarate reversible transport via symport | 2-Oxoglutarate [extracellular space] + H+ [extracellular space] ⇌ 2-Oxoglutarate [cytosol] + H+ [cytosol] | several | - | g.210585.CDS.4409 or (g.210585.CDS.3550 or g.210585.CDS.3178) | -
Alanine-Sodium symporter | L-alanine [extracellular space] + Sodium [extracellular space] ⇌ L-alanine [cytosol] + Sodium [cytosol] | several | - | g.210585.CDS.1974 or g.210585.CDS.4019 | -
L-arganine reversible transport via proton symport | L-argininium(1+) [extracellular space] + H+ [extracellular space] ⇌ L-argininium(1+) [cytosol] + H+ [cytosol] | several | - | - | -
L-asparagine reversible transport via proton symport | L-asparagine [extracellular space] + H+ [extracellular space] ⇌ L-asparagine [cytosol] + H+ [cytosol] | several | - | - | -
Calcium transport via proton antiport, irreversible | calcium(2+) [extracellular space] + H+ [cytosol] → calcium(2+) [cytosol] + H+ [extracellular space] | several | - | unknown gene | -
cadmium transport out via ABC system | ATP [cytosol] + Cadmium [cytosol] + H2O [cytosol] → ADP [cytosol] + Cadmium [extracellular space] + H+ [cytosol] + phosphate [cytosol] | several | 3.6.3.3, 3.6.3.46 | g.210585.CDS.903 or g.210585.CDS.2523 or g.210585.CDS.4012 | -
Cys-Gly Transport in via Proton Symport | L-cysteinylglycine [extracellular space] + 2 H+ [extracellular space] → L-cysteinylglycine [cytosol] + 2 H+ [cytosol] | several | - | - | -
choline transport via proton symport, reversible | Choline [extracellular space] + H+ [extracellular space] ⇌ Choline [cytosol] + H+ [cytosol] | several | - | g.210585.CDS.134 or g.210585.CDS.3959 | -
Chitobiose transport via ABC system | ATP [cytosol] + N,N-diacetylchitobiose [extracellular space] + H2O [cytosol] → ADP [cytosol] + N,N-diacetylchitobiose [cytosol] + H+ [cytosol] + phosphate [cytosol] | several | - | - | -
CO2 Transporter via Diffusion | CO2 [extracellular space] ⇌ CO2 [cytosol] | several | - | unknown gene | -
cobalt transport in/out via permease (no H+) | Co2+ [cytosol] ⇌ Co2+ [extracellular space] | several | - | g.210585.CDS.3579 | -
chromate transport out via proton antiport | chromate [cytosol] + H+ [extracellular space] ⇌ chromate [extracellular space] + H+ [cytosol] | several | - | g.210585.CDS.2443 or g.210585.CDS.2817 | -
L-cysteine reversible transport via proton symport | L-cysteine [extracellular space] + H+ [extracellular space] ⇌ L-cysteine [cytosol] + H+ [cytosol] | several | - | - | -
Cytidine Transport in via Proton Symport, Reversible | Cytidine [extracellular space] + H+ [extracellular space] ⇌ Cytidine [cytosol] + H+ [cytosol] | several | - | g.210585.CDS.3548 | -
deoxyadenosine transport in via proton symport reversible | 2-deoxyadenosine [extracellular space] + H+ [extracellular space] ⇌ 2-deoxyadenosine [cytosol] + H+ [cytosol] | several | - | g.210585.CDS.3548 and unknown gene | -
deoxycytidine transport in via proton symport reversible | Deoxycytidine [extracellular space] + H+ [extracellular space] ⇌ Deoxycytidine [cytosol] + H+ [cytosol] | several | - | g.210585.CDS.3548 | -
deoxyguanosine transport in via proton symport | Deoxyguanosine [extracellular space] + H+ [extracellular space] → Deoxyguanosine [cytosol] + H+ [cytosol] | several | - | g.210585.CDS.3548 | -
deoxyinosine transport in via proton symport | Deoxyinosine [extracellular space] + H+ [extracellular space] → Deoxyinosine [cytosol] + H+ [cytosol] | several | - | g.210585.CDS.3548 | -
Dopamine transport out via proton symport | dopaminium(1+) [cytosol] + H+ [cytosol] → dopaminium(1+) [extracellular space] + H+ [extracellular space] | several | - | - | -
deoxyuridine transport in via proton symport | Deoxyuridine [extracellular space] + H+ [extracellular space] → Deoxyuridine [cytosol] + H+ [cytosol] | several | - | g.210585.CDS.3548 | -
D-Lactate Transport via Proton Symport | H+ [extracellular space] + (R)-lactate [extracellular space] ⇌ H+ [cytosol] + (R)-lactate [cytosol] | several | - | - | -
Ethanol Reversible Transport | ethanol [extracellular space] ⇌ ethanol [cytosol] | several | - | - | -
iron (II) transport via ABC system | ATP [cytosol] + Fe2+ [extracellular space] + H2O [cytosol] → ADP [cytosol] + Fe2+ [cytosol] + H+ [cytosol] + phosphate [cytosol] | several | - | g.210585.CDS.2147 or g.210585.CDS.2336 | -
Fe2 NAD oxidoreductase | 2 Fe2+ + H+ + NAD+ ⇌ 2 Fe3+ + NADH | cytosol | - | g.210585.CDS.1080 | -
iron (III) transport via ABC system | ATP [cytosol] + Fe3+ [extracellular space] + H2O [cytosol] → ADP [cytosol] + Fe3+ [cytosol] + H+ [cytosol] + phosphate [cytosol] | several | 3.6.3.30 | unknown gene | -
Folate transport via proton simport | Folate [extracellular space] + H+ [extracellular space] ⇌ Folate [cytosol] + H+ [cytosol] | several | - | unknown gene | -
D-fructose transport in via proton symport reversible | D-Fructose [extracellular space] + H+ [extracellular space] ⇌ D-Fructose [cytosol] + H+ [cytosol] | several | - | - | -
Fumarate transport via proton symport (2 H) | Fumarate [extracellular space] + 2 H+ [extracellular space] → Fumarate [cytosol] + 2 H+ [cytosol] | several | - | g.210585.CDS.3475 | -
galacturonate transport in via proton symport | D-Galacturonate [cytosol] + H+ [cytosol] ⇌ D-Galacturonate [extracellular space] + H+ [extracellular space] | several | - | g.210585.CDS.3458 | -
D-galactose transport via ABC system | ATP [cytosol] + D-Galactose [extracellular space] + H2O [cytosol] → ADP [cytosol] + D-Galactose [cytosol] + H+ [cytosol] + phosphate [cytosol] | several | 3.6.3.17 | - | -
Glycoaldehydye reversible transport | glycolaldehyde [extracellular space] ⇌ glycolaldehyde [cytosol] | several | - | - | -
glucuronate transport in via proton symport | D-glucuronate [extracellular space] + H+ [extracellular space] ⇌ D-glucuronate [cytosol] + H+ [cytosol] | several | - | g.210585.CDS.3458 | -
D-glucose transport via ABC system | ATP [cytosol] + D-glucose [extracellular space] + H2O [cytosol] → ADP [cytosol] + D-glucose [cytosol] + H+ [cytosol] + phosphate [cytosol] | several | 3.6.3.17 | - | -
L-glutamine reversible transport via proton symport | L-glutamine [extracellular space] + H+ [extracellular space] ⇌ L-glutamine [cytosol] + H+ [cytosol] | several | - | - | -
L-glutamate transport via proton symport, reversible | L-glutamate(1-) [extracellular space] + H+ [extracellular space] ⇌ L-glutamate(1-) [cytosol] + H+ [cytosol] | several | - | g.210585.CDS.2016 | -
glycerol-3-phosphate transport in via proton symport | Glycerol 3-phosphate [extracellular space] + H+ [extracellular space] ⇌ Glycerol 3-phosphate [cytosol] + H+ [cytosol] | several | - | g.210585.CDS.1106 | -
Glycerol Transport via Channel | Glycerol [cytosol] ⇌ Glycerol [extracellular space] | several | - | g.210585.CDS.1875 | -
Guanosine Transport in via Proton Symport Reversible | Guanosine [extracellular space] + H+ [extracellular space] ⇌ Guanosine [cytosol] + H+ [cytosol] | several | - | g.210585.CDS.3548 | -
glutathione transport | Reduced glutathione [extracellular space] → Reduced glutathione [cytosol] | several | - | - | -
guanine transport in via proton symport | Guanine [extracellular space] + H+ [extracellular space] → Guanine [cytosol] + H+ [cytosol] | several | - | - | -
H2O Transport via Diffusion | H2O [extracellular space] ⇌ H2O [cytosol] | several | - | unknown gene | -
h2s transport (diffusion) | Hydrogen sulfide [extracellular space] ⇌ Hydrogen sulfide [cytosol] | several | - | - | -
Heme transport via ABC system | ATP [cytosol] + H2O [cytosol] + Protoheme [extracellular space] → ADP [cytosol] + H+ [cytosol] + Protoheme [cytosol] + phosphate [cytosol] | several | 3.6.3.41 | - | -
Mercury (Hg+2) ABC transporter | ATP [cytosol] + H2O [cytosol] + Hg2+ [cytosol] → ADP [cytosol] + H+ [cytosol] + Hg2+ [extracellular space] + phosphate [cytosol] | several | - | g.210585.CDS.903 or g.210585.CDS.2523 or g.210585.CDS.4012 | -
Histamine transport out via proton symport | H+ [cytosol] + histamium [cytosol] → H+ [extracellular space] + histamium [extracellular space] | several | - | - | -
L-isoleucine reversible transport via proton symport | H+ [extracellular space] + L-isoleucine [extracellular space] ⇌ H+ [cytosol] + L-isoleucine [cytosol] | several | - | g.210585.CDS.3131 | -
Indole-3-acetate transport in via proton symport reversible | H+ [extracellular space] + indole-3-acetate [extracellular space] ⇌ H+ [cytosol] + indole-3-acetate [cytosol] | several | - | - | -
Inosine Transport in via Proton Symport, Reversible | H+ [extracellular space] + Inosine [extracellular space] ⇌ H+ [cytosol] + Inosine [cytosol] | several | - | g.210585.CDS.3548 | -
L-leucine reversible transport via proton symport | H+ [extracellular space] + L-leucine [extracellular space] ⇌ H+ [cytosol] + L-leucine [cytosol] | several | - | g.210585.CDS.3131 | -
L-lysine reversible transport via proton symport | H+ [extracellular space] + L-lysinium(1+) [extracellular space] ⇌ H+ [cytosol] + L-lysinium(1+) [cytosol] | several | - | - | -
na1[c]/malate symporter | (S)-malate(2-) [extracellular space] + Sodium [extracellular space] ⇌ (S)-malate(2-) [cytosol] + Sodium [cytosol] | several | - | g.210585.CDS.4409 | -
maltose transport via ABC system | ATP [cytosol] + H2O [cytosol] + Maltose [extracellular space] → ADP [cytosol] + H+ [cytosol] + Maltose [cytosol] + phosphate [cytosol] | several | 3.6.3.19 | - | -
L malate transport in via proton symport | H+ [extracellular space] + (S)-malate(2-) [extracellular space] → H+ [cytosol] + (S)-malate(2-) [cytosol] | several | - | g.210585.CDS.4409 | -
Malate transport via proton symport (2 H) | 2 H+ [extracellular space] + (S)-malate(2-) [extracellular space] → 2 H+ [cytosol] + (S)-malate(2-) [cytosol] | several | - | g.210585.CDS.3475 | -
mannose transport via ABC transporter | ATP [cytosol] + H2O [cytosol] + D-Mannose [extracellular space] → ADP [cytosol] + H+ [cytosol] + D-Mannose [cytosol] + phosphate [cytosol] | several | - | - | -
melibiose transport via ABC system (import) | ATP [cytosol] + H2O [cytosol] + Melibiose [extracellular space] → ADP [cytosol] + H+ [cytosol] + Melibiose [cytosol] + phosphate [cytosol] | several | - | - | -
L-methionine-S-oxide reductase, reversible | L-Methionine Sulfoxide + Reduced thioredoxin ⇌ H2O + L-methionine + Oxidized thioredoxin | cytosol | - | g.210585.CDS.4240 | -
L-methionine reversible transport via proton symport | H+ [extracellular space] + L-methionine [extracellular space] ⇌ H+ [cytosol] + L-methionine [cytosol] | several | - | - | -
Menaquinone secretion (menaquinone 7) | Menaquinone 7 [extracellular space] → Menaquinone 7 [cytosol] | several | - | unknown gene | -
manganese transport in via proton symport | H+ [extracellular space] + Mn2+ [extracellular space] → H+ [cytosol] + Mn2+ [cytosol] | several | - | unknown gene | -
Nicotinic acid transport by proton symport reversible | H+ [cytosol] + Nicotinate [cytosol] ⇌ H+ [extracellular space] + Nicotinate [extracellular space] | several | - | - | -
sodium transport out via proton antiport | H+ [extracellular space] + Sodium [cytosol] → H+ [cytosol] + Sodium [extracellular space] | several | - | (g.210585.CDS.2340 or g.210585.CDS.3231) or g.210585.CDS.923 or (g.210585.CDS.923 and unknown gene) | -
Transport of Ammonium ion | Ammonium [extracellular space] ⇌ Ammonium [cytosol] | several | - | - | -
NMN permease | NMN [extracellular space] → NMN [cytosol] | several | - | g.210585.CDS.4016 | -
O2 Transport (Diffusion) | O2 [extracellular space] ⇌ O2 [cytosol] | several | - | unknown gene | -
Octadecanoate transport via proton symport | H+ [extracellular space] + octadecanoate (n-C18:0) [extracellular space] → H+ [cytosol] + octadecanoate (n-C18:0) [cytosol] | several | - | unknown gene | -
Lead (Pb+2) ABC transporter | ATP [cytosol] + H2O [cytosol] + Lead [cytosol] → ADP [cytosol] + H+ [cytosol] + Lead [extracellular space] + phosphate [cytosol] | several | - | g.210585.CDS.4012 or g.210585.CDS.2523 or g.210585.CDS.903 | -
L-phenylalanine reversible transport via proton symport | H+ [extracellular space] + L-phenylalanine [extracellular space] ⇌ H+ [cytosol] + L-phenylalanine [cytosol] | several | - | unknown gene and g.210585.CDS.3245 | -
phosphate transport via ABC system | ATP [cytosol] + H2O [cytosol] + phosphate [extracellular space] → ADP [cytosol] + H+ [cytosol] + 2 phosphate [cytosol] | several | 3.6.3.27 | (g.210585.CDS.2837 or g.210585.CDS.4312) and (g.210585.CDS.4063 or g.210585.CDS.2873) and (g.210585.CDS.2612 or g.210585.CDS.4208) and (g.210585.CDS.4405 or g.210585.CDS.2150) | -
Transport of Orthophosphate | H+ [extracellular space] + phosphate [extracellular space] ⇌ H+ [cytosol] + phosphate [cytosol] | several | - | g.210585.CDS.471 or g.210585.CDS.436 | -
PIt7ir | 3 Sodium [extracellular space] + phosphate [extracellular space] → 3 Sodium [cytosol] + phosphate [cytosol] | several | - | g.210585.CDS.3841 | -
Diphosphate export via proton symport | H+ [cytosol] + Diphosphate [cytosol] → H+ [extracellular space] + Diphosphate [extracellular space] | several | - | g.210585.CDS.471 or g.210585.CDS.436 | -
L-Proline Reversible Transport via Proton Symport | H+ [extracellular space] + L-proline [extracellular space] ⇌ H+ [cytosol] + L-proline [cytosol] | several | - | - | -
Na+/Proline-L Symporter | Sodium [extracellular space] + L-proline [extracellular space] → Sodium [cytosol] + L-proline [cytosol] | several | - | g.210585.CDS.1256 | -
Pyridoxamine transport via ECF transporter | ATP [cytosol] + H2O [cytosol] + Pyridoxamine [extracellular space] → ADP [cytosol] + H+ [cytosol] + phosphate [cytosol] + Pyridoxamine [cytosol] | several | - | - | -
Pyridoxine transport via ECF transporter | ATP [cytosol] + H2O [cytosol] + Pyridoxine [extracellular space] → ADP [cytosol] + H+ [cytosol] + phosphate [cytosol] + Pyridoxine [cytosol] | several | - | - | -
Pyridoxal transport via ECF transporter | ATP [cytosol] + H2O [cytosol] + Pyridoxal [extracellular space] → ADP [cytosol] + H+ [cytosol] + phosphate [cytosol] + Pyridoxal [cytosol] | several | - | - | -
riboflavin transport in via proton symport reversible | H+ [extracellular space] + Riboflavin [extracellular space] ⇌ H+ [cytosol] + Riboflavin [cytosol] | several | - | unknown gene | -
L-serine reversible transport via proton symport | H+ [extracellular space] + L-serine [extracellular space] ⇌ H+ [cytosol] + L-serine [cytosol] | several | - | - | -
sulfate transport in via proton symport | H+ [extracellular space] + sulfate [extracellular space] ⇌ H+ [cytosol] + sulfate [cytosol] | several | - | g.210585.CDS.4287 | -
spermidine transport via ABC system | ATP [cytosol] + H2O [cytosol] + Spermidine [extracellular space] → ADP [cytosol] + H+ [cytosol] + phosphate [cytosol] + Spermidine [cytosol] | several | 3.6.3.31 | unknown gene | -
Dopamine transport out via proton symport | H+ [cytosol] + serotonin(1+) [cytosol] → H+ [extracellular space] + serotonin(1+) [extracellular space] | several | - | - | -
Thymidine Transport in via Proton Symport Reversible | H+ [extracellular space] + Thymidine [extracellular space] ⇌ H+ [cytosol] + Thymidine [cytosol] | several | - | g.210585.CDS.3548 | -
Thiamine Transport in via Proton Antiport | H+ [cytosol] + Thiamin [extracellular space] ⇌ H+ [extracellular space] + Thiamin [cytosol] | several | - | unknown gene | -
trehalose  transport via ABC system | ATP [cytosol] + H2O [cytosol] + Trehalose [extracellular space] → ADP [cytosol] + H+ [cytosol] + phosphate [cytosol] + Trehalose [cytosol] | several | - | - | -
L-tryptophan reversible transport via proton symport | H+ [extracellular space] + L-tryptophan [extracellular space] ⇌ H+ [cytosol] + L-tryptophan [cytosol] | several | - | g.210585.CDS.3245 | -
Tryptamine transport out via proton symport | H+ [cytosol] + tryptaminium [cytosol] → H+ [extracellular space] + tryptaminium [extracellular space] | several | - | - | -
Tyramine transport in via proton symport reversible | H+ [extracellular space] + tyraminium [extracellular space] ⇌ H+ [cytosol] + tyraminium [cytosol] | several | - | - | -
L-tyrosine reversible transport via proton symport | H+ [extracellular space] + L-tyrosine [extracellular space] ⇌ H+ [cytosol] + L-tyrosine [cytosol] | several | - | g.210585.CDS.3245 | -
Uridine Transport in via Proton Symport Reversible | H+ [extracellular space] + Uridine [extracellular space] ⇌ H+ [cytosol] + Uridine [cytosol] | several | - | g.210585.CDS.3548 | -
L-valine reversible transport via proton symport | H+ [extracellular space] + L-valine [extracellular space] ⇌ H+ [cytosol] + L-valine [cytosol] | several | - | g.210585.CDS.3131 | -
D-xylose transport via ABC system | ATP [cytosol] + H2O [cytosol] + aldehydo-D-xylose [extracellular space] → ADP [cytosol] + H+ [cytosol] + phosphate [cytosol] + aldehydo-D-xylose [cytosol] | several | - | - | -
Active Transport | Citrate [extracellular space] + H+ [extracellular space] ⇌ Citrate [cytosol] + H+ [cytosol] | several | - | - | -
Major Facilitator (Mfs) Tcdb:2.A.18.6.3 | L-glutamate(1-) [extracellular space] + Sodium [extracellular space] → L-glutamate(1-) [cytosol] + Sodium [cytosol] | several | - | g.210585.CDS.2576 or g.210585.CDS.2016 | -
Major Facilitator(MFS) TCDB:2.A.1.14.6 | Chloride [extracellular space] ⇌ Chloride [cytosol] | several | - | g.210585.CDS.1286 or g.210585.CDS.3631 | -
Aspartate transport via proton symport (2 H) | L-aspartate(1-) [extracellular space] + 2 H+ [extracellular space] ⇌ L-aspartate(1-) [cytosol] + 2 H+ [cytosol] | several | - | g.210585.CDS.3475 | -
Diffusion of Aspartate into Blood | L-aspartate(1-) [cytosol] → L-aspartate(1-) [extracellular space] | several | - | - | -
Copper transport via ABC system | ATP [cytosol] + Cu2+ [extracellular space] + H2O [cytosol] → ADP [cytosol] + Cu2+ [cytosol] + H+ [cytosol] + phosphate [cytosol] | several | 3.6.3.4 | g.210585.CDS.4012 or g.210585.CDS.1815 or g.210585.CDS.2523 or g.210585.CDS.903 | -
Copper export via ATPase | ATP [cytosol] + Cu2+ [cytosol] + H2O [cytosol] → ADP [cytosol] + Cu2+ [extracellular space] + H+ [cytosol] + phosphate [cytosol] | several | 3.6.3, 3.6.3.4 | g.210585.CDS.1815 or g.210585.CDS.4012 or g.210585.CDS.2523 or g.210585.CDS.903 | -
H+/K+ Gastric/Non-Gastric P-ATPase And ABC ATPase | ATP [cytosol] + H2O [cytosol] + potassium [extracellular space] → ADP [cytosol] + H+ [extracellular space] + potassium [cytosol] + phosphate [cytosol] | several | 3.6.3.10, 3.6.3.12 | g.210585.CDS.2597 or g.210585.CDS.2647 or g.210585.CDS.2692 | -
potassium transport via uniport reversible (facilitated diffusion) | potassium [extracellular space] ⇌ potassium [cytosol] | several | - | g.210585.CDS.4371 | -
potassium proton antiporter irreversible | H+ [extracellular space] + potassium [cytosol] → H+ [cytosol] + potassium [extracellular space] | several | - | g.210585.CDS.792 or g.210585.CDS.4248 or (g.210585.CDS.212 or g.210585.CDS.3936) | -
Zinc transport out via antiport | H+ [extracellular space] + potassium [extracellular space] + Zinc [cytosol] ⇌ H+ [cytosol] + potassium [cytosol] + Zinc [extracellular space] | several | - | unknown gene | -
magnesium transport via ABC system | ATP [cytosol] + H2O [cytosol] + magnesium [extracellular space] → ADP [cytosol] + H+ [cytosol] + magnesium [cytosol] + phosphate [cytosol] | several | 3.6.3.2 | unknown gene | -
magnesium transport in/out via permease (no H+) | magnesium [cytosol] ⇌ magnesium [extracellular space] | several | - | g.210585.CDS.1844 or g.210585.CDS.3579 | -
propionate transport in via proton symport irreversible | H+ [extracellular space] + propionate [extracellular space] → H+ [cytosol] + propionate [cytosol] | several | - | - | -
Propionate transport via proton symport reversible | H+ [cytosol] + propionate [cytosol] ⇌ H+ [extracellular space] + propionate [extracellular space] | several | - | - | -
Succinate transport via diffusion | Succinate [cytosol] ⇌ Succinate [extracellular space] | several | - | - | -
succinate transport via proton symport (2 H) | 2 H+ [extracellular space] + Succinate [extracellular space] → 2 H+ [cytosol] + Succinate [cytosol] | several | - | g.210585.CDS.3475 | -

Subsystem: Transport, extracellular